One subsystem of hs_model (marichards/Dvh_Model), a genome-scale metabolic model of an organism or community that the file does not name: 959 reactions (part 2 of 4).

reaction | equation | compartment | EC | gene rule | PMID
Prephenate:NADP+ oxidoreductase(decarboxylating) | Prephenate + NADP -> NADPH + p-hydroxyphenylpyruvate + CO2 | cytoplasm | 1.3.1.13 | - | -
Prephenate hydro-lyase (decarboxylating) | H+ + Prephenate -> Phenylpyruvate + H2O + CO2 | cytoplasm | 4.2.1.51, 4.2.1.91 | - | -
Prephenate:NAD+ oxidoreductase(decarboxylating) | Prephenate + NAD -> p-hydroxyphenylpyruvate + NADH + CO2 | cytoplasm | 1.3.1.12 | - | -
2-Phospho-D-glycerate hydro-lyase | 2-Phospho-D-glycerate <-> H2O + Phosphoenolpyruvate | cytoplasm | 4.2.1.11 | - | -
N-Acetylneuraminate pyruvate-lyase (pyruvate-phosphorylating) | H2O + Phosphoenolpyruvate + N-Acetyl-D-mannosamine -> Phosphate + H+ + Neu5Ac | cytoplasm | 2.5.1.56, 4.1.3.19 | - | -
CTP:N-acylneuraminate cytidylyltransferase | CTP + Neu5Ac -> CMP-N-acetylneuraminate + PPi | cytoplasm | 2.7.7.43 | - | -
2-Dehydro-3-deoxy-D-octonate-8-phosphate | H2O + Phosphoenolpyruvate + D-Arabinose5-phosphate -> Phosphate + 3-Deoxy-D-manno-octulosonate8-phosphate + H+ | cytoplasm | 2.5.1.55, 4.1.2.16 | - | -
3-Deoxy-D-manno-octulosonate-8-phosphate 8-phosphohydrolase | 3-Deoxy-D-manno-octulosonate8-phosphate + H2O -> Phosphate + H+ + KDO | cytoplasm | 3.1.3.45 | - | -
CTP:3-deoxy-D-manno-octulosonate cytidylyltransferase | CTP + KDO -> CMP-KDO + PPi | cytoplasm | 2.7.7.38 | - | -
3-deoxy-D-manno-octulosonic acid transferase | CMP-KDO + KDO-lipid IV(A) <-> kdo2-lipid iva + CMP | cytoplasm | 2.4.99.13 | - | -
Endotoxin Synthesis (lauroyl transferase) | kdo2-lipid iva + Dodecanoyl-ACP -> ACP + Lauroyl-KDO2-lipid IV(A) | cytoplasm | 2.3.1.-, 2.3.1.241 | - | -
Endotoxin Synthesis (myristoyl transferase) | Myristoyl-ACP + Lauroyl-KDO2-lipid IV(A) -> ACP + kdo2-lipid a | cytoplasm | 2.3.1.- | - | -
2-methylpropionyl-CoA:[acyl-carrier-protein] transferase | Isobutyryl-CoA + ACP <-> CoA + isobutyryl-ACP | cytoplasm | 2.3.1.0 | - | -
2-methylpropionyl-ACP:malonyl-[acyl-carrier-protein] C-acyltransferase (decarboxylating) | H+ + Malonyl-acyl-carrierprotein- + isobutyryl-ACP -> ACP + 4-methyl-3-oxo-pentanoyl-ACP + CO2 | cytoplasm | 2.3.1.0 | - | -
2-methylbutanoyl-CoA:[acyl-carrier-protein] transferase | 2-Methylbutyryl-CoA + ACP <-> CoA + 2-methylbutyryl-ACP | cytoplasm | 2.3.1.0 | - | -
4-methyl-3-oxo-hexanoyl-ACP:malonyl-[acyl-carrier-protein] C-acyltransferase (decarboxylating) | H+ + Malonyl-acyl-carrierprotein- + 2-methylbutyryl-ACP -> 4-methyl-3-oxo-hexanoyl-ACP + ACP + CO2 | cytoplasm | 2.3.1.0 | - | -
3-methylbutanoyl-CoA:[acyl-carrier-protein] transferase | Isovaleryl-CoA + ACP <-> isovaleryl-ACP + CoA | cytoplasm | 2.3.1.0 | - | -
3-methylbutanoyl-ACP:malonyl-[acyl-carrier-protein] C-acyltransferase (decarboxylating) | H+ + isovaleryl-ACP + Malonyl-acyl-carrierprotein- -> 5-methyl-3-oxo-hexanoyl-ACP + ACP + CO2 | cytoplasm | 2.3.1.0 | - | -
14-methyl-pentadecanoyl-ACP:[acyl-carrier-protein] transferase | 14-methyl-pentadecanoyl-ACP + CoA <-> fa6coa + ACP | cytoplasm | 2.3.1.0 | - | -
isohexadecanoyl-1-acylglycerol-3-phosphate O-acyltransferase | fa6coa + 1-isohexadecanoyl-sn-glycerol 3-phosphate -> CoA + 1,2-diisohexadecanoyl-sn-glycerol 3-phosphate | cytoplasm | 2.3.1.51 | - | -
isohexadecanoyl-phosphatidate cytidylyltransferase | CTP + 1,2-diisohexadecanoyl-sn-glycerol 3-phosphate <-> PPi + CDP-1,2-diisohexadecanoylglycerol | cytoplasm | 2.7.7.41 | - | -
isohexadecanoyl-CDPdiacylglycerol:sn-glycerol-3-phosphate 3-phosphatidyltransferase | Glycerol-3-phosphate + CDP-1,2-diisohexadecanoylglycerol <-> Diisohexadecanoylphosphatidylglycerophosphate + CMP | cytoplasm | 2.7.8.5 | - | -
isohexadecanoyl-Phosphatidylglycerophosphate phosphohydrolase | Diisohexadecanoylphosphatidylglycerophosphate + H2O -> Phosphate + H+ + Diisohexadecanoylphosphatidylglycerol | cytoplasm | 3.1.3.27 | - | -
isohexadecanoyl-cardiolipin synthase | 2 Diisohexadecanoylphosphatidylglycerol <-> Glycerol + Isohexadecanoylcardiolipin (B. subtilis) | cytoplasm | - | - | -
anteisoheptadecanoyl-cardiolipin synthase | 2 Dianteisoheptadecanoylphosphatidylglycerol <-> Anteisoheptadecanoylcardiolipin (B. subtilis) + Glycerol | cytoplasm | - | - | -
ATP:glycerol 3-phosphotransferase | Glycerol + ATP <-> ADP + Glycerol-3-phosphate | cytoplasm | 2.7.1.30 | - | -
glycerol-3-phosphate acyltransferase (C14:1) | Tetradecenoyl-ACP + Glycerol-3-phosphate -> 1-tetradec-7-enoyl-sn-glycerol 3-phosphate + ACP | cytoplasm | 2.3.1.15 | - | -
CoA:apo-[acyl-carrier-protein] pantetheinephosphotransferase | apo-ACP + CoA <-> Adenosine 3-5-bisphosphate + ACP | cytoplasm | 2.7.8.-, 2.7.8.7 | - | -
Adenosine 3',5'-bisphosphate 3'(2')-phosphohydrolase | Adenosine 3-5-bisphosphate + H2O -> Phosphate + H+ + AMP | cytoplasm | 3.1.3.7 | - | -
12-methyl-tridecanoyl-ACP:[acyl-carrier-protein] transferase | 12-methyl-tridecanoyl-ACP + CoA <-> fa1coa + ACP | cytoplasm | 2.3.1.0 | - | -
isotetradecanoyl-glycerol-3-phosphate O-acyltransferase | fa1coa + Glycerol-3-phosphate -> 1-isotetradecanoyl-sn-glycerol 3-phosphate + CoA | cytoplasm | 2.3.1.15 | - | -
isotetradecanoyl-1-acylglycerol-3-phosphate O-acyltransferase | fa1coa + 1-isotetradecanoyl-sn-glycerol 3-phosphate -> 1,2-diisotetradecanoyl-sn-glycerol 3-phosphate + CoA | cytoplasm | 2.3.1.51 | - | -
isotetradecanoyl-Diacylglycerol kinase | 1,2-Diisotetradecanoyl-sn-glycerol + ATP <-> 1,2-diisotetradecanoyl-sn-glycerol 3-phosphate + ADP | cytoplasm | 2.7.1.107 | - | -
isotetradecanoyl-phosphatidate cytidylyltransferase | 1,2-diisotetradecanoyl-sn-glycerol 3-phosphate + CTP <-> CDP-1,2-diisotetradecanoylglycerol + PPi | cytoplasm | 2.7.7.41 | - | -
isotetradecanoyl-CDPdiacylglycerol-serine O-phosphatidyltransferase | CDP-1,2-diisotetradecanoylglycerol + L-Serine -> H+ + Diisotetradecanoylphosphatidylserine + CMP | cytoplasm | 2.7.8.8 | - | -
isotetradecanoyl-phosphatidylserine decarboxylase | 2 H+ + Diisotetradecanoylphosphatidylserine <-> CO2 + Diisotetradecanoylphosphatidylethanolamine | cytoplasm | 4.1.1.65 | - | -
isotetradecanoyl-CDPdiacylglycerol:sn-glycerol-3-phosphate 3-phosphatidyltransferase | CDP-1,2-diisotetradecanoylglycerol + Glycerol-3-phosphate <-> Diisotetradecanoylphosphatidylglycerophosphate + CMP | cytoplasm | 2.7.8.5 | - | -
isotetradecanoyl-Phosphatidylglycerophosphate phosphohydrolase | H2O + Diisotetradecanoylphosphatidylglycerophosphate -> Phosphate + H+ + Diisotetradecanoylphosphatidylglycerol | cytoplasm | 3.1.3.27 | - | -
isotetradecanoyl-cardiolipin synthase | 2 Diisotetradecanoylphosphatidylglycerol <-> Isotetradecanoylcardiolipin (B. subtilis) + Glycerol | cytoplasm | - | - | -
anteisopentadecanoyl-cardiolipin synthase | 2 Dianteisopentadecanoylphosphatidylglycerol <-> Glycerol + Anteisopentadecanoylcardiolipin (B. subtilis) | cytoplasm | - | - | -
isopentadecanoyl-cardiolipin synthase | 2 Diisopentadecanoylphosphatidylglycerol <-> Isopentadecanoylcardiolipin (B. subtilis) + Glycerol | cytoplasm | - | - | -
Glycerol:NAD+ oxidoreductase | Glycerol + NAD -> H+ + NADH + Glycerone | cytoplasm | 1.1.1.6 | - | -
ATP:glycerone phosphotransferase | ATP + Glycerone <-> ADP + Glycerone-phosphate | cytoplasm | 2.7.1.29 | - | -
D-Fructose 1-phosphate D-glyceraldehyde-3-phosphate-lyase | D-fructose-1-phosphate <-> Glycerone-phosphate + D-Glyceraldehyde | cytoplasm | 4.1.2.13 | - | -
quinolinate synthase | Iminoaspartate + Glycerone-phosphate -> Phosphate + H+ + Quinolinate + 2 H2O | cytoplasm | 2.5.1.72 | - | -
D-Fructose-1,6-bisphosphate D-glyceraldehyde-3-phosphate-lyase | D-fructose-1,6-bisphosphate <-> Glycerone-phosphate + Glyceraldehyde3-phosphate | cytoplasm | 4.1.2.13 | - | -
sn-Glycerol-3-phosphate:NADP+ 2-oxidoreductase | Glycerol-3-phosphate + NADP <-> NADPH + H+ + Glycerone-phosphate | cytoplasm | 1.1.1.94 | - | -
Sedoheptulose 1,7-bisphosphate D-glyceraldehyde-3-phosphate-lyase | Sedoheptulose 1,7-bisphosphate <-> Glycerone-phosphate + D-Erythrose4-phosphate | cytoplasm | 4.1.2.-, 4.1.2.13 | - | -
sn-Glycerol-3-phosphate:NAD+ 2-oxidoreductase | Glycerol-3-phosphate + NAD <-> H+ + NADH + Glycerone-phosphate | cytoplasm | 1.1.1.8, 1.1.1.94 | - | -
D-Glyceraldehyde-3-phosphate ketol-isomerase | Glyceraldehyde3-phosphate <-> Glycerone-phosphate | cytoplasm | 5.3.1.1 | - | -
D-Fructose 6-phosphate:D-glyceraldehyde-3-phosphate glycolaldehyde | D-fructose-6-phosphate + Glyceraldehyde3-phosphate <-> D-Xylulose5-phosphate + D-Erythrose4-phosphate | cytoplasm | 2.2.1.1 | - | -
D-Ribulose-5-phosphate 3-epimerase | D-Ribulose5-phosphate <-> D-Xylulose5-phosphate | cytoplasm | 5.1.3.1 | - | -
Sedoheptulose-7-phosphate:D-glyceraldehyde-3-phosphate | Sedoheptulose7-phosphate + Glyceraldehyde3-phosphate <-> D-Xylulose5-phosphate + ribose-5-phosphate | cytoplasm | 2.2.1.1 | - | -
D-Ribose-5-phosphate ketol-isomerase | ribose-5-phosphate <-> D-Ribulose5-phosphate | cytoplasm | 5.3.1.6 | - | -
3,4-Dihydroxy-2-butanone 4-phosphate synthase | D-Ribulose5-phosphate -> H+ + 3-4-dihydroxy-2-butanone4-phosphate + Formate | cytoplasm | 4.1.99.12 | - | -
6,7-Dimethyl-8-(1-D-ribityl)lumazine:6,7-dimethyl-8-(1-D-ribityl) | 4--1-D-Ribitylamino-5-aminouracil + 3-4-dihydroxy-2-butanone4-phosphate <-> Phosphate + H+ + 6-7-Dimethyl-8--1-D-ribityllumazine + 2 H2O | cytoplasm | 2.5.1.78 | - | -
6,7-Dimethyl-8-(1-D-ribityl)lumazine:6,7-dimethyl-8-(1-D-ribityl) | 2 6-7-Dimethyl-8--1-D-ribityllumazine -> 4--1-D-Ribitylamino-5-aminouracil + Riboflavin | cytoplasm | 2.5.1.9 | - | -
ATP:riboflavin 5'-phosphotransferase | ATP + Riboflavin <-> FMN + ADP | cytoplasm | 2.7.1.26 | - | -
ATP:FMN adenylyltransferase | FMN + ATP -> PPi + FAD | cytoplasm | 2.7.7.2 | - | -
D-Arabinose-5-phosphate ketol-isomerase | D-Arabinose5-phosphate <-> D-Ribulose5-phosphate | cytoplasm | 5.3.1.13 | - | -
rxn05144 | L-Glutamine + D-Ribulose5-phosphate + Glyceraldehyde3-phosphate -> Pyridoxal phosphate + Phosphate + 2 H+ + 3 H2O + L-Glutamate | cytoplasm | - | - | -
ATP:pyridoxal 5'-phosphotransferase | Pyridoxal + ATP <-> Pyridoxal phosphate + ADP | cytoplasm | 2.7.1.35 | - | -
ATP:D-ribose-5-phosphate pyrophosphotransferase | ATP + ribose-5-phosphate <-> PRPP + AMP | cytoplasm | 2.7.6.1 | - | -
Uracil hydro-lyase (adding D-ribose 5-phosphate) | Uracil + ribose-5-phosphate -> Pseudouridine 5'-phosphate + H2O | cytoplasm | 3.2.-.-, 4.2.1.70 | - | -
Sedoheptulose-7-phosphate:D-glyceraldehyde-3-phosphate | Sedoheptulose7-phosphate + Glyceraldehyde3-phosphate <-> D-fructose-6-phosphate + D-Erythrose4-phosphate | cytoplasm | 2.2.1.2 | - | -
Pyrophosphate:D-fructose-6-phosphate 1-phosphotransferase | PPi + D-fructose-6-phosphate -> Phosphate + H+ + D-fructose-1,6-bisphosphate | cytoplasm | 2.7.1.90 | - | -
D-Fructose-1,6-bisphosphate 1-phosphohydrolase | D-fructose-1,6-bisphosphate + H2O -> Phosphate + H+ + D-fructose-6-phosphate | cytoplasm | 3.1.3.11 | - | -
beta-D-Glucose 6-phosphate ketol-isomerase | beta-D-Glucose 6-phosphate <-> D-fructose-6-phosphate | cytoplasm | 5.3.1.9 | - | -
D-Glucose-6-phosphate ketol-isomerase | D-glucose-6-phosphate <-> D-fructose-6-phosphate | cytoplasm | 5.3.1.9 | - | -
D-erythrose 4-phosphate:NAD+ oxidoreductase | H2O + NAD + D-Erythrose4-phosphate -> 2 H+ + NADH + 4-Phosphoerythronate | cytoplasm | 1.2.1.72 | - | -
Phosphoenolpyruvate:D-erythrose-4-phosphate | H2O + Phosphoenolpyruvate + D-Erythrose4-phosphate -> Phosphate + H+ + DAHP | cytoplasm | 2.5.1.54, 4.1.2.15 | - | -
2-Dehydro-3-deoxy-D-arabino-heptonate 7-phosphate phosphate-lyase | DAHP -> Phosphate + H+ + 5-Dehydroquinate | cytoplasm | 4.2.3.4 | - | -
3-Dehydroquinate hydro-lyase | 5-Dehydroquinate -> 3-Dehydroshikimate + H2O | cytoplasm | 4.2.1.10 | - | -
Shikimate:NADP+ 5-oxidoreductase | NADP + Shikimate <-> 3-Dehydroshikimate + NADPH + H+ | cytoplasm | 1.1.1.25, 1.1.1.282 | - | -
L-quinate:NADP+ 3-oxidoreductase | NADP + Quinate <-> NADPH + H+ + 5-Dehydroquinate | cytoplasm | 1.1.1.282 | - | -
D-Glyceraldehyde-3-phosphate:NAD+ oxidoreductase(phosphorylating) | Phosphate + Glyceraldehyde3-phosphate + NAD <-> NADH + 1,3-Bisphospho-D-glycerate | cytoplasm | 1.2.1.12, 1.2.1.59 | - | -
3-Phospho-D-glyceroyl phosphate phosphohydrolase | H2O + 1,3-Bisphospho-D-glycerate -> Phosphate + 3-Phosphoglycerate + 2 H+ | cytoplasm | 3.6.1.7 | - | -
2-Phospho-D-glycerate 2,3-phosphomutase | 2-Phospho-D-glycerate <-> 3-Phosphoglycerate | cytoplasm | 5.4.2.1, 5.4.2.11, 5.4.2.12 | - | -
3-Phospho-D-glycerate:NAD+ 2-oxidoreductase | 3-Phosphoglycerate + NAD <-> H+ + NADH + 3-Phosphonooxypyruvate | cytoplasm | 1.1.1.95 | - | -
ATP:(R)-glycerate 3-phosphotransferase | Glycerate + ATP <-> 3-Phosphoglycerate + ADP | cytoplasm | 2.7.1.31 | - | -
ATP:3-phospho-D-glycerate 1-phosphotransferase | 3-Phosphoglycerate + H+ + ATP <-> 1,3-Bisphospho-D-glycerate + ADP | cytoplasm | 2.7.2.3 | - | -
(1S,2R)-1-C-(indol-3-yl)glycerol 3-phosphate | Indoleglycerol phosphate <-> indol + Glyceraldehyde3-phosphate | cytoplasm | 4.1.2.8, 4.2.1.20 | - | -
D-glyceraldehyde 3-phosphate:NADP+ oxidoreductase | H2O + NADP + Glyceraldehyde3-phosphate -> 3-Phosphoglycerate + NADPH + 2 H+ | cytoplasm | 1.2.1.9 | - | -
L-Serine hydro-lyase (adding indoleglycerol-phosphate) | indol + L-Serine -> L-Tryptophan + H2O | cytoplasm | 4.2.1.122, 4.2.1.20 | - | -
Glycerol:NAD+ oxidoreductase | Glycerol + NAD <-> H+ + NADH + D-Glyceraldehyde | cytoplasm | 1.1.1.-, 1.1.1.1, 1.1.1.21 | - | -
stearoyl-cardiolipin synthase | 2 Phosphatidylglycerol dioctadecanoyl <-> Glycerol + Stearoylcardiolipin (B. subtilis) | cytoplasm | - | - | -
glycerol transport in/out via diffusion reversible | Glycerol [cytoplasm] <-> Glycerol [extracellular] | several | - | - | -
myristoyl-cardiolipin synthase | 2 Phosphatidylglycerol ditetradecanoyl <-> Glycerol + Myristoylcardiolipin (B. subtilis) | cytoplasm | - | - | -
palmitoyl-cardiolipin synthase | 2 Phosphatidylglycerol dihexadecanoyl <-> Glycerol + Palmitoylcardiolipin (B. subtilis) | cytoplasm | - | - | -
isoheptadecanoyl-cardiolipin synthase | 2 Diisoheptadecanoylphosphatidylglycerol <-> Glycerol + Isoheptadecanoylcardiolipin (B. subtilis) | cytoplasm | - | - | -
tetradecanoyl-ACP:[acyl-carrier-protein] transferase | Myristoyl-ACP + CoA <-> ACP + Myristoyl-CoA | cytoplasm | - | - | -
myristoyl-glycerol-3-phosphate O-acyltransferase | Glycerol-3-phosphate + Myristoyl-CoA -> 1-tetradecanoyl-sn-glycerol 3-phosphate + CoA | cytoplasm | 2.3.1.15 | - | -
1-tetradecanoyl-sn-glycerol 3-phosphate O-acyltransferase (n-C14:0) | Myristoyl-ACP + 1-tetradecanoyl-sn-glycerol 3-phosphate -> ACP + 1,2-ditetradecanoyl-sn-glycerol 3-phosphate | cytoplasm | 2.3.1.51 | - | -
acetyl-CoA:[acyl-carrier-protein] S-acetyltransferase | ACP + Acetyl-CoA <-> Acetyl-ACP + CoA | cytoplasm | 2.3.1.179, 2.3.1.180, 2.3.1.38 | - | -
Acyl-[acyl-carrier-protein]:malonyl-[acyl-carrier-protein] | H+ + Malonyl-acyl-carrierprotein- + Acetyl-ACP -> Acetoacetyl-ACP + ACP + CO2 | cytoplasm | 2.3.1.179, 2.3.1.180, 2.3.1.41 | - | -
(3R)-3-Hydroxybutanoyl-[acyl-carrier protein]:NADP+ oxidoreductase | (R)-3-Hydroxybutanoyl-[acyl-carrier protein] + NADP <-> NADPH + Acetoacetyl-ACP + H+ | cytoplasm | 1.1.1.100, 2.3.1.85, 2.3.1.86 | - | -
hexadecanoyl-ACP:[acyl-carrier-protein] transferase | hexadecanoyl-acp + CoA <-> Palmitoyl-CoA + ACP | cytoplasm | - | - | -
palmitoyl-glycerol-3-phosphate O-acyltransferase | Palmitoyl-CoA + Glycerol-3-phosphate -> 1-hexadecanoyl-sn-glycerol 3-phosphate + CoA | cytoplasm | 2.3.1.15 | - | -
palmitoyl-1-acylglycerol-3-phosphate O-acyltransferase | Palmitoyl-CoA + 1-hexadecanoyl-sn-glycerol 3-phosphate -> 1,2-dihexadecanoyl-sn-glycerol 3-phosphate + CoA | cytoplasm | 2.3.1.51 | - | -
diacylglycerol kinase (n-C16:0) | 1,2-Diacyl-sn-glycerol dihexadecanoyl + ATP <-> 1,2-dihexadecanoyl-sn-glycerol 3-phosphate + ADP | cytoplasm | 2.7.1.107 | - | -
CDP-diacylglycerol synthetase (n-C16:0) | 1,2-dihexadecanoyl-sn-glycerol 3-phosphate + CTP <-> PPi + CDP-1,2-dihexadecanoylglycerol | cytoplasm | 2.7.7.41 | - | -
Phosphatidylserine syntase (n-C16:0) | L-Serine + CDP-1,2-dihexadecanoylglycerol -> H+ + phosphatidylserine dihexadecanoyl + CMP | cytoplasm | 2.7.8.8 | - | -
Phosphatidylserine decarboxylase (n-C16:0) | 2 H+ + phosphatidylserine dihexadecanoyl <-> CO2 + phosphatidylethanolamine dihexadecanoyl | cytoplasm | 4.1.1.65 | - | -
Phosphatidylglycerol synthase (n-C16:0) | Glycerol-3-phosphate + CDP-1,2-dihexadecanoylglycerol <-> Phosphatidylglycerophosphate dihexadecanoyl + CMP | cytoplasm | 2.7.8.5 | - | -
phosphatidylglycerol phosphate phosphatase (n-C16:0) | Phosphatidylglycerophosphate dihexadecanoyl + H2O -> Phosphate + Phosphatidylglycerol dihexadecanoyl + H+ | cytoplasm | 3.1.3.27 | - | -
1-hexadecanoyl-sn-glycerol 3-phosphate O-acyltransferase (n-C16:0) | Palmitoyl-ACP + 1-hexadecanoyl-sn-glycerol 3-phosphate -> 1,2-dihexadecanoyl-sn-glycerol 3-phosphate + ACP | cytoplasm | 2.3.1.51 | - | -
malonyl-ACP:[acyl-carrier-protein] transferase | ACP + Malonyl-CoA <-> Malonyl-acyl-carrierprotein- + CoA | cytoplasm | 2.3.1.39, 2.3.1.85, 2.3.1.86 | - | -
8-methyl-decanoyl-ACP:malonyl-[acyl-carrier-protein] C-acyltransferase (decarboxylating) | H+ + Malonyl-acyl-carrierprotein- + 8-methyl-decanoyl-ACP -> ACP + 10-methyl-3-oxo-dodecanoyl-ACP + CO2 | cytoplasm | 2.3.1.0 | - | -
13-methyl-tetra-decanoyl-ACP:[acyl-carrier-protein] transferase | 13-methyl-tetra-decanoyl-ACP + CoA <-> fa3coa + ACP | cytoplasm | 2.3.1.0 | - | -
isopentadecanoyl-1-acylglycerol-3-phosphate O-acyltransferase | fa3coa + 1-isopentadecanoyl-sn-glycerol 3-phosphate -> CoA + 1,2-diisopentadecanoyl-sn-glycerol 3-phosphate | cytoplasm | 2.3.1.51 | - | -
isopentadecanoyl-Diacylglycerol kinase | 1,2-Diisopentadecanoyl-sn-glycerol + ATP <-> ADP + 1,2-diisopentadecanoyl-sn-glycerol 3-phosphate | cytoplasm | 2.7.1.107 | - | -
isopentadecanoyl-phosphatidate cytidylyltransferase | CTP + 1,2-diisopentadecanoyl-sn-glycerol 3-phosphate <-> CDP-1,2-diisopentadecanoylglycerol + PPi | cytoplasm | 2.7.7.41 | - | -
isopentadecanoyl-CDPdiacylglycerol:sn-glycerol-3-phosphate 3-phosphatidyltransferase | CDP-1,2-diisopentadecanoylglycerol + Glycerol-3-phosphate <-> Diisopentadecanoylphosphatidylglycerophosphate + CMP | cytoplasm | 2.7.8.5 | - | -
isopentadecanoyl-Phosphatidylglycerophosphate phosphohydrolase | Diisopentadecanoylphosphatidylglycerophosphate + H2O -> Phosphate + H+ + Diisopentadecanoylphosphatidylglycerol | cytoplasm | 3.1.3.27 | - | -
isopentadecanoyl-CDPdiacylglycerol-serine O-phosphatidyltransferase | CDP-1,2-diisopentadecanoylglycerol + L-Serine -> Diisopentadecanoylphosphatidylserine + H+ + CMP | cytoplasm | 2.7.8.8 | - | -
isopentadecanoyl-phosphatidylserine decarboxylase | Diisopentadecanoylphosphatidylserine + 2 H+ <-> CO2 + Diisopentadecanoylphosphatidylethanolamine | cytoplasm | 4.1.1.65 | - | -
isopentadecanoyl-glycerol-3-phosphate O-acyltransferase | fa3coa + Glycerol-3-phosphate -> 1-isopentadecanoyl-sn-glycerol 3-phosphate + CoA | cytoplasm | 2.3.1.15 | - | -
14-methyl-hexa-decanoyl-ACP:[acyl-carrier-protein] transferase | 14-methyl-hexa-decanoyl-ACP + CoA <-> ACP + fa12coa | cytoplasm | 2.3.1.0 | - | -
anteisoheptadecanoyl-1-acylglycerol-3-phosphate O-acyltransferase | 1-anteisoheptadecanoyl-sn-glycerol 3-phosphate + fa12coa -> CoA + 1,2-dianteisoheptadecanoyl-sn-glycerol 3-phosphate | cytoplasm | 2.3.1.51 | - | -
anteisoheptadecanoyl-Diacylglycerol kinase | 1,2-Dianteisoheptadecanoyl-sn-glycerol + ATP <-> ADP + 1,2-dianteisoheptadecanoyl-sn-glycerol 3-phosphate | cytoplasm | 2.7.1.107 | - | -
anteisoheptadecanoyl-phosphatidate cytidylyltransferase | CTP + 1,2-dianteisoheptadecanoyl-sn-glycerol 3-phosphate <-> PPi + CDP-1,2-dianteisoheptadecanoylglycerol | cytoplasm | 2.7.7.41 | - | -
anteisoheptadecanoyl-CDPdiacylglycerol-serine O-phosphatidyltransferase | L-Serine + CDP-1,2-dianteisoheptadecanoylglycerol -> H+ + Dianteisoheptadecanoylphosphatidylserine + CMP | cytoplasm | 2.7.8.8 | - | -
anteisoheptadecanoyl-phosphatidylserine decarboxylase | 2 H+ + Dianteisoheptadecanoylphosphatidylserine <-> CO2 + Dianteisoheptadecanoylphosphatidylethanolamine | cytoplasm | 4.1.1.65 | - | -
anteisoheptadecanoyl-CDPdiacylglycerol:sn-glycerol-3-phosphate 3-phosphatidyltransferase | Glycerol-3-phosphate + CDP-1,2-dianteisoheptadecanoylglycerol <-> Dianteisoheptadecanoylphosphatidylglycerophosphate + CMP | cytoplasm | 2.7.8.5 | - | -
anteisoheptadecanoyl-Phosphatidylglycerophosphate phosphohydrolase | Dianteisoheptadecanoylphosphatidylglycerophosphate + H2O -> Phosphate + Dianteisoheptadecanoylphosphatidylglycerol + H+ | cytoplasm | 3.1.3.27 | - | -
anteisoheptadecanoyl-glycerol-3-phosphate O-acyltransferase | Glycerol-3-phosphate + fa12coa -> 1-anteisoheptadecanoyl-sn-glycerol 3-phosphate + CoA | cytoplasm | 2.3.1.15 | - | -
12-methyl-tetra-decanoyl-ACP:[acyl-carrier-protein] transferase | 12-methyl-tetra-decanoyl-ACP + CoA <-> ACP + fa4coa | cytoplasm | 2.3.1.0 | - | -
anteisopentadecanoyl-glycerol-3-phosphate O-acyltransferase | Glycerol-3-phosphate + fa4coa -> 1-anteisopentadecanoyl-sn-glycerol 3-phosphate + CoA | cytoplasm | 2.3.1.15 | - | -
anteisopentadecanoyl-1-acylglycerol-3-phosphate O-acyltransferase | 1-anteisopentadecanoyl-sn-glycerol 3-phosphate + fa4coa -> 1,2-dianteisopentadecanoyl-sn-glycerol 3-phosphate + CoA | cytoplasm | 2.3.1.51 | - | -
anteisopentadecanoyl-Diacylglycerol kinase | 1,2-Dianteisopentadecanoyl-sn-glycerol + ATP <-> 1,2-dianteisopentadecanoyl-sn-glycerol 3-phosphate + ADP | cytoplasm | 2.7.1.107 | - | -
anteisopentadecanoyl-phosphatidate cytidylyltransferase | 1,2-dianteisopentadecanoyl-sn-glycerol 3-phosphate + CTP <-> CDP-1,2-dianteisopentadecanoylglycerol + PPi | cytoplasm | 2.7.7.41 | - | -
anteisopentadecanoyl-CDPdiacylglycerol-serine O-phosphatidyltransferase | CDP-1,2-dianteisopentadecanoylglycerol + L-Serine -> H+ + Dianteisopentadecanoylphosphatidylserine + CMP | cytoplasm | 2.7.8.8 | - | -
anteisopentadecanoyl-phosphatidylserine decarboxylase | 2 H+ + Dianteisopentadecanoylphosphatidylserine <-> Dianteisopentadecanoylphosphatidylethanolamine + CO2 | cytoplasm | 4.1.1.65 | - | -
anteisopentadecanoyl-CDPdiacylglycerol:sn-glycerol-3-phosphate 3-phosphatidyltransferase | CDP-1,2-dianteisopentadecanoylglycerol + Glycerol-3-phosphate <-> Dianteisopentadecanoylphosphatidylglycerophosphate + CMP | cytoplasm | 2.7.8.5 | - | -
anteisopentadecanoyl-Phosphatidylglycerophosphate phosphohydrolase | Dianteisopentadecanoylphosphatidylglycerophosphate + H2O -> Phosphate + H+ + Dianteisopentadecanoylphosphatidylglycerol | cytoplasm | 3.1.3.27 | - | -
15-methyl-hexa-decanoyl-ACP:[acyl-carrier-protein] transferase | 15-methyl-hexa-decanoyl-ACP + CoA <-> fa11coa + ACP | cytoplasm | 2.3.1.0 | - | -
isoheptadecanoyl-1-acylglycerol-3-phosphate O-acyltransferase | fa11coa + 1-isoheptadecanoyl-sn-glycerol 3-phosphate -> 1,2-diisoheptadecanoyl-sn-glycerol 3-phosphate + CoA | cytoplasm | 2.3.1.51 | - | -
isoheptadecanoyl-phosphatidate cytidylyltransferase | 1,2-diisoheptadecanoyl-sn-glycerol 3-phosphate + CTP <-> PPi + CDP-1,2-diisoheptadecanoylglycerol | cytoplasm | 2.7.7.41 | - | -
isoheptadecanoyl-CDPdiacylglycerol:sn-glycerol-3-phosphate 3-phosphatidyltransferase | Glycerol-3-phosphate + CDP-1,2-diisoheptadecanoylglycerol <-> Diisoheptadecanoylphosphatidylglycerophosphate + CMP | cytoplasm | 2.7.8.5 | - | -
isoheptadecanoyl-Phosphatidylglycerophosphate phosphohydrolase | Diisoheptadecanoylphosphatidylglycerophosphate + H2O -> Phosphate + Diisoheptadecanoylphosphatidylglycerol + H+ | cytoplasm | 3.1.3.27 | - | -
isoheptadecanoyl-CDPdiacylglycerol-serine O-phosphatidyltransferase | L-Serine + CDP-1,2-diisoheptadecanoylglycerol -> H+ + CMP + Diisoheptadecanoylphosphatidylserine | cytoplasm | 2.7.8.8 | - | -
isoheptadecanoyl-phosphatidylserine decarboxylase | 2 H+ + Diisoheptadecanoylphosphatidylserine <-> Diisoheptadecanoylphosphatidylethanolamine + CO2 | cytoplasm | 4.1.1.65 | - | -
isoheptadecanoyl-Diacylglycerol kinase | 1,2-Diisoheptadecanoyl-sn-glycerol + ATP <-> 1,2-diisoheptadecanoyl-sn-glycerol 3-phosphate + ADP | cytoplasm | 2.7.1.107 | - | -
isoheptadecanoyl-glycerol-3-phosphate O-acyltransferase | fa11coa + Glycerol-3-phosphate -> CoA + 1-isoheptadecanoyl-sn-glycerol 3-phosphate | cytoplasm | 2.3.1.15 | - | -
stearyl-ACP:[acyl-carrier-protein] transferase | Octodecanoyl-ACP + CoA <-> ACP + strcoa | cytoplasm | 2.3.1.3 | - | -
stearoyl-1-acylglycerol-3-phosphate O-acyltransferase | strcoa + 1-octadecanoyl-sn-glycerol 3-phosphate -> 1,2-dioctadecanoyl-sn-glycerol 3-phosphate + CoA | cytoplasm | 2.3.1.51 | - | -
CDP-diacylglycerol synthetase (n-C18:0) | 1,2-dioctadecanoyl-sn-glycerol 3-phosphate + CTP <-> CDP-1,2-dioctadecanoylglycerol + PPi | cytoplasm | 2.7.7.41 | - | -
Phosphatidylglycerol synthase (n-C18:0) | CDP-1,2-dioctadecanoylglycerol + Glycerol-3-phosphate <-> Phosphatidylglycerophosphate dioctadecanoyl + CMP | cytoplasm | 2.7.8.5 | - | -
phosphatidylglycerol phosphate phosphatase (n-C18:0) | Phosphatidylglycerophosphate dioctadecanoyl + H2O -> Phosphate + H+ + Phosphatidylglycerol dioctadecanoyl | cytoplasm | 3.1.3.27 | - | -
Phosphatidylserine syntase (n-C18:0) | CDP-1,2-dioctadecanoylglycerol + L-Serine -> H+ + phosphatidylserine dioctadecanoyl + CMP | cytoplasm | 2.7.8.8 | - | -
Phosphatidylserine decarboxylase (n-C18:0) | 2 H+ + phosphatidylserine dioctadecanoyl <-> phosphatidylethanolamine dioctadecanoyl + CO2 | cytoplasm | 4.1.1.65 | - | -
diacylglycerol kinase (n-C18:0) | 1,2-Diacyl-sn-glycerol dioctadecanoyl + ATP <-> 1,2-dioctadecanoyl-sn-glycerol 3-phosphate + ADP | cytoplasm | 2.7.1.107 | - | -
stearoyl-glycerol-3-phosphate O-acyltransferase | strcoa + Glycerol-3-phosphate -> CoA + 1-octadecanoyl-sn-glycerol 3-phosphate | cytoplasm | 2.3.1.15 | - | -
1-octadecanoyl-sn-glycerol 3-phosphate O-acyltransferase (n-C18:0) | Octadecanoyl-ACP + 1-octadecanoyl-sn-glycerol 3-phosphate -> 1,2-dioctadecanoyl-sn-glycerol 3-phosphate + ACP | cytoplasm | 2.3.1.51 | - | -
[Acyl-carrier-protein] 4'-pantetheine-phosphohydrolase | H2O + ACP -> apo-ACP + Phosphopantetheine | cytoplasm | 3.1.4.14 | - | -
10-methyl-3-oxo-dodecanoyl-ACP:NADP+ oxidoreductase | NADPH + H+ + 10-methyl-3-oxo-dodecanoyl-ACP <-> 10-methyl-3-hydroxy-dodecanoyl-ACP + NADP | cytoplasm | 1.1.1.0 | - | -
10-methyl-3-hydroxy-dodecanoyl-ACP hydro-lyase | 10-methyl-3-hydroxy-dodecanoyl-ACP <-> 10-methyl-trans-dodec-2-enoyl-ACP + H2O | cytoplasm | 4.2.1.0 | - | -
10-methyl-trans-dodec-2-enoyl-ACP:NAD+ oxidoreductase (A-specific) | 10-methyl-trans-dodec-2-enoyl-ACP + NADPH + H+ -> 10-methyl-dodecanoyl-ACP + NADP | cytoplasm | 1.3.1.0 | - | -
10-methyl-dodecanoyl-ACP:malonyl-[acyl-carrier-protein] C-acyltransferase (decarboxylating) | 10-methyl-dodecanoyl-ACP + H+ + Malonyl-acyl-carrierprotein- -> ACP + CO2 + 12-methyl-3-oxo-tetra-decanoyl-ACP | cytoplasm | 2.3.1.0 | - | -
12-methyl-3-oxo-tetra-decanoyl-ACP:NADP+ oxidoreductase | NADPH + H+ + 12-methyl-3-oxo-tetra-decanoyl-ACP <-> 12-methyl-3-hydroxy-tetra-decanoyl-ACP + NADP | cytoplasm | 1.1.1.0 | - | -
12-methyl-3-hydroxy-tetra-decanoyl-ACP hydro-lyase | 12-methyl-3-hydroxy-tetra-decanoyl-ACP <-> H2O + 12-methyl-trans-tetra-dec-2-enoyl-ACP | cytoplasm | 4.2.1.0 | - | -
12-methyl-trans-tetra-dec-2-enoyl-ACP:NAD+ oxidoreductase (A-specific) | NADPH + H+ + 12-methyl-trans-tetra-dec-2-enoyl-ACP -> 12-methyl-tetra-decanoyl-ACP + NADP | cytoplasm | 1.3.1.0 | - | -
12-methyl-tetra-decanoyl-ACP:malonyl-[acyl-carrier-protein] C-acyltransferase (decarboxylating) | H+ + Malonyl-acyl-carrierprotein- + 12-methyl-tetra-decanoyl-ACP -> 14-methyl-3-oxo-hexa-decanoyl-ACP + ACP + CO2 | cytoplasm | 2.3.1.0 | - | -
14-methyl-3-oxo-hexa-decanoyl-ACP:NADP+ oxidoreductase | NADPH + 14-methyl-3-oxo-hexa-decanoyl-ACP + H+ <-> 14-methyl-3-hydroxy-hexa-decanoyl-ACP + NADP | cytoplasm | 1.1.1.0 | - | -
14-methyl-3-hydroxy-hexa-decanoyl-ACP hydro-lyase | 14-methyl-3-hydroxy-hexa-decanoyl-ACP <-> 14-methyl-trans-hexa-dec-2-enoyl-ACP + H2O | cytoplasm | 4.2.1.0 | - | -
14-methyl-trans-hexa-dec-2-enoyl-ACP:NAD+ oxidoreductase (A-specific) | 14-methyl-trans-hexa-dec-2-enoyl-ACP + NADPH + H+ -> 14-methyl-hexa-decanoyl-ACP + NADP | cytoplasm | 1.3.1.0 | - | -
11-methyl-dodecanoyl-ACP:malonyl-[acyl-carrier-protein] C-acyltransferase (decarboxylating) | H+ + Malonyl-acyl-carrierprotein- + 11-methyl-dodecanoyl-ACP -> 13-methyl-3-oxo-tetra-decanoyl-ACP + ACP + CO2 | cytoplasm | 2.3.1.0 | - | -
13-methyl-3-oxo-tetra-decanoyl-ACP:NADP+ oxidoreductase | NADPH + 13-methyl-3-oxo-tetra-decanoyl-ACP + H+ <-> 13-methyl-3-hydroxy-tetra-decanoyl-ACP + NADP | cytoplasm | 1.1.1.0 | - | -
13-methyl-3-hydroxy-tetra-decanoyl-ACP hydro-lyase | 13-methyl-3-hydroxy-tetra-decanoyl-ACP <-> 13-methyl-trans-tetra-dec-2-enoyl-ACP + H2O | cytoplasm | 4.2.1.0 | - | -
13-methyl-trans-tetra-dec-2-enoyl-ACP:NAD+ oxidoreductase (A-specific) | NADPH + H+ + 13-methyl-trans-tetra-dec-2-enoyl-ACP -> 13-methyl-tetra-decanoyl-ACP + NADP | cytoplasm | 1.3.1.0 | - | -
13-methyl-tetra-decanoyl-ACP:malonyl-[acyl-carrier-protein] C-acyltransferase (decarboxylating) | 13-methyl-tetra-decanoyl-ACP + H+ + Malonyl-acyl-carrierprotein- -> 15-methyl-3-oxo-hexa-decanoyl-ACP + ACP + CO2 | cytoplasm | 2.3.1.0 | - | -
15-methyl-3-oxo-hexa-decanoyl-ACP:NADP+ oxidoreductase | 15-methyl-3-oxo-hexa-decanoyl-ACP + NADPH + H+ <-> 15-methyl-3-hydroxy-hexa-decanoyl-ACP + NADP | cytoplasm | 1.1.1.0 | - | -
15-methyl-3-hydroxy-hexa-decanoyl-ACP hydro-lyase | 15-methyl-3-hydroxy-hexa-decanoyl-ACP <-> 15-methyl-trans-hexa-dec-2-enoyl-ACP + H2O | cytoplasm | 4.2.1.0 | - | -
15-methyl-trans-hexa-dec-2-enoyl-ACP:NAD+ oxidoreductase (A-specific) | NADPH + H+ + 15-methyl-trans-hexa-dec-2-enoyl-ACP -> 15-methyl-hexa-decanoyl-ACP + NADP | cytoplasm | 1.3.1.0 | - | -
10-methyl-undecanoyl-ACP:malonyl-[acyl-carrier-protein] C-acyltransferase (decarboxylating) | H+ + Malonyl-acyl-carrierprotein- + 10-methyl-undecanoyl-ACP -> ACP + 12-methyl-3-oxo-tridecanoyl-ACP + CO2 | cytoplasm | 2.3.1.0 | - | -
12-methyl-3-oxo-tridecanoyl-ACP:NADP+ oxidoreductase | NADPH + H+ + 12-methyl-3-oxo-tridecanoyl-ACP <-> 12-methyl-3-hydroxy-tridecanoyl-ACP + NADP | cytoplasm | 1.1.1.0 | - | -
12-methyl-3-hydroxy-tridecanoyl-ACP hydro-lyase | 12-methyl-3-hydroxy-tridecanoyl-ACP <-> H2O + 12-methyl-trans-tridec-2-enoyl-ACP | cytoplasm | 4.2.1.0 | - | -
12-methyl-trans-tridec-2-enoyl-ACP:NAD+ oxidoreductase (A-specific) | NADPH + H+ + 12-methyl-trans-tridec-2-enoyl-ACP -> 12-methyl-tridecanoyl-ACP + NADP | cytoplasm | 1.3.1.0 | - | -
12-methyl-tridecanoyl-ACP:malonyl-[acyl-carrier-protein] C-acyltransferase (decarboxylating) | H+ + Malonyl-acyl-carrierprotein- + 12-methyl-tridecanoyl-ACP -> 14-methyl-3-oxo-pentadecanoyl-ACP + ACP + CO2 | cytoplasm | 2.3.1.0 | - | -
14-methyl-3-oxo-pentadecanoyl-ACP:NADP+ oxidoreductase | 14-methyl-3-oxo-pentadecanoyl-ACP + NADPH + H+ <-> NADP + 14-methyl-3-hydroxy-pentadecanoyl-ACP | cytoplasm | 1.1.1.0 | - | -
14-methyl-3-hydroxy-pentadecanoyl-ACP hydro-lyase | 14-methyl-3-hydroxy-pentadecanoyl-ACP <-> 14-methyl-trans-pentadec-2-enoyl-ACP + H2O | cytoplasm | 4.2.1.0 | - | -
14-methyl-trans-pentadec-2-enoyl-ACP:NAD+ oxidoreductase (A-specific) | NADPH + 14-methyl-trans-pentadec-2-enoyl-ACP + H+ -> 14-methyl-pentadecanoyl-ACP + NADP | cytoplasm | 1.3.1.0 | - | -
8-methyl-nonanoyl-ACP:malonyl-[acyl-carrier-protein] C-acyltransferase (decarboxylating) | 8-methyl-nonanoyl-ACP + H+ + Malonyl-acyl-carrierprotein- -> ACP + 10-methyl-3-oxo-undecanoyl-ACP + CO2 | cytoplasm | 2.3.1.0 | - | -
10-methyl-3-oxo-undecanoyl-ACP:NADP+ oxidoreductase | NADPH + H+ + 10-methyl-3-oxo-undecanoyl-ACP <-> NADP + 10-methyl-3-hydroxy-undecanoyl-ACP | cytoplasm | 1.1.1.0 | - | -
10-methyl-3-hydroxy-undecanoyl-ACP hydro-lyase | 10-methyl-3-hydroxy-undecanoyl-ACP <-> 10-methyl-trans-undec-2-enoyl-ACP + H2O | cytoplasm | 4.2.1.0 | - | -
10-methyl-trans-undec-2-enoyl-ACP:NAD+ oxidoreductase (A-specific) | 10-methyl-trans-undec-2-enoyl-ACP + NADPH + H+ -> NADP + 10-methyl-undecanoyl-ACP | cytoplasm | 1.3.1.0 | - | -
7-methyl-octanoyl-ACP:malonyl-[acyl-carrier-protein] C-acyltransferase (decarboxylating) | 7-methyl-octanoyl-ACP + H+ + Malonyl-acyl-carrierprotein- -> 9-methyl-3-oxo-decanoyl-ACP + ACP + CO2 | cytoplasm | 2.3.1.0 | - | -
9-methyl-3-oxo-decanoyl-ACP:NADP+ oxidoreductase | NADPH + H+ + 9-methyl-3-oxo-decanoyl-ACP <-> 9-methyl-3-hydroxy-decanoyl-ACP + NADP | cytoplasm | 1.1.1.0 | - | -
9-methyl-3-hydroxy-decanoyl-ACP hydro-lyase | 9-methyl-3-hydroxy-decanoyl-ACP <-> 9-methyl-trans-dec-2-enoyl-ACP + H2O | cytoplasm | 4.2.1.0 | - | -
9-methyl-trans-dec-2-enoyl-ACP:NAD+ oxidoreductase (A-specific) | NADPH + H+ + 9-methyl-trans-dec-2-enoyl-ACP -> NADP + 9-methyl-decanoyl-ACP | cytoplasm | 1.3.1.0 | - | -
9-methyl-decanoyl-ACP:malonyl-[acyl-carrier-protein] C-acyltransferase (decarboxylating) | H+ + Malonyl-acyl-carrierprotein- + 9-methyl-decanoyl-ACP -> ACP + 11-methyl-3-oxo-dodecanoyl-ACP + CO2 | cytoplasm | 2.3.1.0 | - | -
11-methyl-3-oxo-dodecanoyl-ACP:NADP+ oxidoreductase | NADPH + H+ + 11-methyl-3-oxo-dodecanoyl-ACP <-> 11-methyl-3-hydroxy-dodecanoyl-ACP + NADP | cytoplasm | 1.1.1.0 | - | -
11-methyl-3-hydroxy-dodecanoyl-ACP hydro-lyase | 11-methyl-3-hydroxy-dodecanoyl-ACP <-> 11-methyl-trans-dodec-2-enoyl-ACP + H2O | cytoplasm | 4.2.1.0 | - | -
11-methyl-trans-dodec-2-enoyl-ACP:NAD+ oxidoreductase (A-specific) | 11-methyl-trans-dodec-2-enoyl-ACP + NADPH + H+ -> 11-methyl-dodecanoyl-ACP + NADP | cytoplasm | 1.3.1.0 | - | -
3-Oxooctodecanoyl-ACP:malonyl-[acyl-carrier-protein] C-acyltransferase (decarboxylating) | H+ + hexadecanoyl-acp + Malonyl-acyl-carrierprotein- -> ACP + CO2 + 3-Oxooctodecanoyl-ACP | cytoplasm | 2.3.1.0 | - | -
3-Hydroxyoctodecanoyl-ACP:NADP+ oxidoreductase | NADPH + H+ + 3-Oxooctodecanoyl-ACP <-> 3-Hydroxyoctodecanoyl-ACP + NADP | cytoplasm | 1.1.1.0 | - | -
trans-Octodec-2-enoyl-ACP hydro-lyase | 3-Hydroxyoctodecanoyl-ACP <-> H2O + trans-Octodec-2-enoyl-ACP | cytoplasm | 4.2.1.0 | - | -
trans-Octodec-2-enoyl-ACP:NAD+ oxidoreductase (A-specific) | NADPH + H+ + trans-Octodec-2-enoyl-ACP -> Octodecanoyl-ACP + NADP | cytoplasm | 1.3.1.0 | - | -
4-methyl-pentanoyl-ACP:malonyl-[acyl-carrier-protein] C-acyltransferase (decarboxylating) | 4-methyl-pentanoyl-ACP + H+ + Malonyl-acyl-carrierprotein- -> ACP + CO2 + 6-methyl-3-oxo-heptanoyl-ACP | cytoplasm | 2.3.1.0 | - | -
6-methyl-3-oxo-heptanoyl-ACP:NADP+ oxidoreductase | NADPH + H+ + 6-methyl-3-oxo-heptanoyl-ACP <-> 6-methyl-3-hydroxy-heptanoyl-ACP + NADP | cytoplasm | 1.1.1.0 | - | -

Subsystem: Exchange